Path2Models BMID000000142750: Folate biosynthesis
Organism: Mycoplasma pneumoniae (strain ATCC 15531 / NBRC 14401 / NCTC 10119 / FH)
6 reactions and 1 gene.
The model assigns no subsystems; reactions are grouped by the KEGG pathway of their KEGG reaction, so a group may be only a fragment of its pathway. Arrows are two-way because the pipeline did not curate directions.

- H(+) + NADH(2-) + folate ⇌ dihydrofolate(2-) + NAD(+) in the intracellular. dihydrofolate:NAD+ oxidoreductase (EC 1.5.1.3), encoded by MPNE_0374.
- H(+) + NADH(2-) + dihydrofolate(2-) ⇌ (6S)-5,6,7,8-tetrahydrofolate + NAD(+) in the intracellular. 5,6,7,8-tetrahydrofolate:NAD+ oxidoreductase (EC 1.5.1.3), encoded by MPNE_0374.
- 2 H(+) + 2 NADH(2-) + folate ⇌ (6S)-5,6,7,8-tetrahydrofolate + 2 NAD(+) in the intracellular. 5,6,7,8-tetrahydrofolate:NAD+ oxidoreductase (EC 1.5.1.3), encoded by MPNE_0374.
- H(+) + dihydrofolate(2-) + NADPH ⇌ NADP(+) + (6S)-5,6,7,8-tetrahydrofolate in the intracellular. 5,6,7,8-tetrahydrofolate:NADP+ oxidoreductase (EC 1.5.1.3), encoded by MPNE_0374.
- H(+) + NADPH + folate ⇌ dihydrofolate(2-) + NADP(+) in the intracellular. dihydrofolate:NADP+ oxidoreductase (EC 1.5.1.3), encoded by MPNE_0374.
- 2 H(+) + 2 NADPH + folate ⇌ 2 NADP(+) + (6S)-5,6,7,8-tetrahydrofolate in the intracellular. 5,6,7,8-tetrahydrofolate:NADP+ oxidoreductase (EC 1.5.1.3), encoded by MPNE_0374.